One subsystem of iYO844 (felipeg210303/GEMcompare), a genome-scale metabolic model of an organism or community that the file does not name: 3 reactions and 14 genes.
The model file names no subsystems; reactions are grouped by the subsystem or pathway that their identifiers have in BiGG, VMH, KEGG or MetaCyc, so a group may be only a fragment of its pathway.

1. Nitrite Reductase, EC 1.7.1.15, 1.7.1.4
   5 h + 3 nadh + no2 => 2 h2o + 3 nad + nh4  (cytoplasm)
   Genes: BG11096 and BG11097

2. ATP synthase (four protons for one ATP), EC 3.6.3.14
   adp [cytoplasm] + 4 h [extracellular] + pi [cytoplasm] <=> atp [cytoplasm] + h2o [cytoplasm] + 3 h [cytoplasm]
   Genes: BG10816 and BG10822 and BG10819 and BG10817 and BG10820 and BG10815 and BG10814 and BG10818 and BG10821

3. thioredoxin reductase (NADPH), EC 1.6.4.5, 1.8.1.9
   h + nadph + trdox => nadp + trdrd  (cytoplasm)
   Genes: BG12018 or BG12398 or BG12391

Genes: BG11096, BG11097, BG10816, BG10822, BG10819, BG10817, BG10820, BG10815, BG10814, BG10818, BG10821, BG12018, BG12398, BG12391

Subsystem: Oxidative Phosphorylation